One subsystem of Gut microbiome atlas model msp_1444, a genome-scale metabolic model of Ruminococcaceae bacterium D5 (metagenomic species pangenome msp_1444): 7 reactions.
The model file names no subsystems; reactions are grouped by the subsystem or pathway that their identifiers have in BiGG, VMH, KEGG or MetaCyc, so a group may be only a fragment of its pathway.

- PPi + AMP + Phosphoenolpyruvate => ATP + Phosphate + Pyruvate + H+ in the cytosol. ATP:pyruvate,orthophosphate phosphotransferase (EC 2.7.9.1), no gene assigned.
- NAD + L-Malate <=> NADH + CO2 + Pyruvate in the cytosol. (S)-Malate:NADP+ oxidoreductase(oxaloacetate-decarboxylating) (EC 1.1.1.38, 1.1.1.39, 1.1.1.40, 4.1.1.3), no gene assigned.
- NADP + L-Malate <=> NADPH + CO2 + Pyruvate in the cytosol. (S)-Malate:NADP+ oxidoreductase(oxaloacetate-decarboxylating) (EC 1.1.1.38, 1.1.1.39, 1.1.1.40, 4.1.1.3), no gene assigned.
- Oxaloacetate + H+ => CO2 + Pyruvate in the cytosol. Oxaloacetate carboxy-lyase (EC 4.1.1.3), no gene assigned.
- H2O + Acetyl-CoA => CoA + Acetate + H+ in the cytosol. Acetyl-CoA hydrolase (EC 3.1.2.1), no gene assigned.
- H2O + (R)-S-Lactoylglutathione => GSH + H+ + D-Lactate in the cytosol. S-(2-Hydroxyacyl)glutathione hydrolase (EC 3.1.2.6), no gene assigned.
- Phosphoenolpyruvate + NDP => Pyruvate + NTP in the cytosol. NTP:pyruvate O2-phosphotransferase (EC 2.7.1.40), no gene assigned.

Subsystem: Pyruvate metabolism